One subsystem of The Consensus Genome-Scale Metabolic Model of Yeast (hongzhonglu/digital_cell_course), a genome-scale metabolic model of Saccharomyces cerevisiae S288C: 4 reactions.

reaction | equation | compartment | EC | gene rule | PMID
beta-glucosidase (methyl-alpha-D-glucoside) | H2O + methyl alpha-D-glucopyranoside ⇌ D-glucose + methanol | cytoplasm | 3.2.1.21 | - | -
arabinose reductase (D-arabinose) | D-arabinose + H+ + NADPH → NADP(+) + D-arabinitol | cytoplasm | - | - | -
Carboxylic ester hydrolases | acetate + H+ + Hydroquinone → H2O + 4-hydroxyphenyl acetate | cytoplasm | 3.1.1.-, 3.1.1.2 | - | -
3-oxopropanoate carboxy-lyase | H+ + 3-oxopropanoate → acetaldehyde + carbon dioxide | cytoplasm | 4.1.1.-, 4.2.1.155 | - | -

Subsystem: Alternate carbon metabolism